Glucosinolate biosynthesis in Corynebacterium oculi
Subsystem of 1544416.3 (emmamglass/ProbioticsAndWomensHealth), a genome-scale metabolic model of Corynebacterium oculi. It holds 6 reactions and 1 gene.
The model file names no subsystems; reactions are grouped by the subsystem or pathway that their identifiers have in BiGG, VMH, KEGG or MetaCyc, so a group may be only a fragment of its pathway.
Gene identifiers with a prefix, such as chn:A605_06615, appear to be sequence matches in KEGG and can belong to other species.

reaction | equation | compartment | EC | gene rule | PMID
2-(2'-methylthio)ethylmalate hydroxymutase | 2-(2'-Methylthio)ethylmalate <=> 3-(2'-Methylthio)ethylmalate | cytosol | 5.4.4.- | chn:A605_06615 | -
2-(3'-methylthio)heptylmalate hydroxymutase | 2-(7'-Methylthio)heptylmalate <=> 3-(7'-Methylthio)heptylmalate | cytosol | 5.4.4.- | chn:A605_06615 | -
2-(3'-methylthio)butylmalate hydroxymutase | 2-(4'-Methylthio)butylmalate <=> 3-(4'-Methylthio)butylmalate | cytosol | 5.4.4.- | chn:A605_06615 | -
2-(3'-methylthio)pentylmalate hydroxymutase | 2-(5'-Methylthio)pentylmalate <=> 3-(5'-Methylthio)pentylmalate | cytosol | 5.4.4.- | chn:A605_06615 | -
2-(3'-methylthio)hexylmalate hydroxymutase | 2-(6'-Methylthio)hexylmalate <=> 3-(6'-Methylthio)hexylmalate | cytosol | 5.4.4.- | chn:A605_06615 | -
2-(3'-methylthio)propylmalate hydroxymutase | 2-(3'-Methylthio)propylmalate <=> 3-(3'-Methylthio)propylmalate | cytosol | 5.4.4.- | chn:A605_06615 | -